One subsystem of Path2Models BMID000000141414, a genome-scale metabolic model of Legionella pneumophila serogroup 1 (strain 2300/99 Alcoy): 1 reaction and 1 gene.
The model assigns no subsystems; reactions are grouped by the KEGG pathway of their KEGG reaction, so a group may be only a fragment of its pathway. Arrows are two-way because the pipeline did not curate directions.

1. Penicillin hydrolase, EC 3.5.2.6
   H2O + penicillin ⇌ penicilloic acid  (intracellular)
   Genes: lpa_03517
   KEGG R06363

Subsystem: Penicillin and cephalosporin biosynthesis